SRR9205777.asm1 (Gibbons-Lab/2021_microbiome_course_data): Fatty acid activation
Organism: an organism or community that the file does not name
7 reactions and 5 genes.
The model file names no subsystems; reactions are grouped by the subsystem or pathway that their identifiers have in BiGG, VMH, KEGG or MetaCyc, so a group may be only a fragment of its pathway.

reaction | equation | compartment | EC | gene rule | PMID
Fatty acid  CoA ligase  hexadecanoate | ATP + CoA + Hexadecanoate (n-C16:0) => AMP + Palmitoyl-CoA (n-C16:0CoA) + Diphosphate | cytosol | 6.2.1.3 | k141_15_61 or k141_31_19 or k141_59_31 or k141_81_112 or k141_81_65 | -
Fatty acid  CoA ligase  hexadecenoate | ATP + CoA + Hexadecenoate (n-C16:1) => AMP + Hexadecenoyl-CoA (n-C16:1CoA) + Diphosphate | cytosol | - | k141_15_61 or k141_31_19 or k141_59_31 or k141_81_112 or k141_81_65 | -
Fatty acid  CoA ligase  octadecanoate | ATP + CoA + Octadecanoate (n-C18:0) => AMP + Diphosphate + Stearoyl-CoA (n-C18:0CoA) | cytosol | 6.2.1.3 | k141_15_61 or k141_31_19 or k141_59_31 or k141_81_112 or k141_81_65 | -
Fatty acid  CoA ligase  octadecenoate | ATP + CoA + Octadecenoate (n-C18:1) => AMP + Octadecenoyl-CoA (n-C18:1CoA) + Diphosphate | cytosol | - | k141_15_61 or k141_31_19 or k141_59_31 or k141_81_112 or k141_81_65 | -
Fatty-acid--CoA ligase | ATP + CoA + Vaccenic acid => AMP + Diphosphate + Vaccenyl coenzyme A | cytosol | - | k141_31_19 or k141_59_31 or k141_81_112 | -
Linoleic acid:CoA ligase (AMP-forming) | ATP + CoA + Linoleic acid (all cis C18:2) n-6 => AMP + Linoleic coenzyme A + Diphosphate | cytosol | 6.2.1.3 | k141_15_61 or k141_31_19 or k141_59_31 or k141_81_112 or k141_81_65 | -
Fatty-acid--CoA ligase (octanoate) | ATP + CoA + Octanoate (n-C8:0) => AMP + Octanoyl-CoA (n-C8:0CoA) + Diphosphate | cytosol | 6.2.1.3 | k141_15_61 or k141_31_19 or k141_59_31 or k141_81_112 or k141_81_65 | -